modelKMX_Amylase (edkerk/pcSecYeastSpecies): genome-scale metabolic model of an organism or community that the file does not name
File modelKMX_Amylase.mat in the GitHub repository edkerk/pcSecYeastSpecies.

The model has 49510 reactions, 28923 metabolites and 996 genes. Metabolites by compartment: cytoplasm 17611, endoplasmic reticulum 6979, Golgi 2155, mitochondrion 767, nucleus 583, cell envelope 276, extracellular 204, endoplasmic reticulum membrane 100, unstated 74, mitochondrial membrane 53, peroxisome 49, vacuole 30, vacuolar membrane 22, Golgi membrane 11, lipid particle 9.
The model file names no subsystems; reactions are grouped by the subsystem or pathway that their identifiers have in BiGG, VMH, KEGG or MetaCyc, so a group may be only a fragment of its pathway.

Subsystems (reactions, genes):
- Transport: 21476, 269
- Reactions with no subsystem: 17128, 738
- Exchange and demand reactions: 10906, 0

Biomass reaction biomass pseudoreaction: 10 ATP [cytoplasm] + 1e-06 coenzyme A [cytoplasm] + 10 H2O [cytoplasm] + 1e-06 NAD [cytoplasm] + 1e-06 NADP(+) [cytoplasm] + 1e-06 glutathione [cytoplasm] + 1e-06 THF [cytoplasm] + 1e-06 FAD [cytoplasm] + 0.02 sulphate [cytoplasm] + 1e-06 3,5-cyclic AMP [cytoplasm] + 1e-06 TTP [cytoplasm] + 0.00099 riboflavin [cytoplasm] + 1e-06 ferroheme b [mitochondrion] + 0.152999 protein [cytoplasm] + 0.407 carbohydrate [cytoplasm] + 0.02949 lipid [cytoplasm] + 0.063 RNA [cytoplasm] + 0.039568 DNA [cytoplasm] => 10 ADP [cytoplasm] + 10 phosphate [cytoplasm] + biomass [extracellular]